Cardiolipin Biosynthesis CL(8:0/i-14:0/i-24:0/i-24:0) (SMP0387979)

Organism: Homo sapiens
Category: Metabolic

Reactions among these elements
1. Dihydroxyacetone phosphate + NADH => Glycerol 3-phosphate + NAD; catalyst: Glycerol-3-phosphate dehydrogenase [NAD(+)], cytoplasmic (GPD1)
2. Octanoyl-CoA + Glycerol 3-phosphate => Coenzyme A + LysoPA(8:0/0:0); catalyst: Glycerol-3-phosphate acyltransferase (GPAM)
3. LysoPA(8:0/0:0) + Isotetradecanoyl-CoA => Coenzyme A + PA(8:0/i-14:0); catalyst: 1-Acyl-sn-glycerol-3-phosphate acyltransferase epsilon

Proteins
Glycerol-3-phosphate dehydrogenase [NAD(+)], cytoplasmic (GPD1, P21695); 1-Acyl-sn-glycerol-3-phosphate acyltransferase epsilon (AGPAT5, Q9NUQ2); Phosphatidate cytidylyltransferase 2 (CDS2, O95674); CDP-diacylglycerol--glycerol-3-phosphate 3-phosphatidyltransferase, mitochondrial (PGS1, Q32NB8); Phosphatidylglycerophosphatase and protein-tyrosine phosphatase 1 (PTPMT1, Q8WUK0); Cardiolipin synthase (CRLS1, Q9UJA2); Glycerol-3-phosphate acyltransferase

Genes in the diagram
GPAM

Metabolites
CDP-DG(i-24:0/i-24:0); Coenzyme A; Cytidine monophosphate; Cytidine triphosphate; Dihydroxyacetone phosphate; Glycerol 3-phosphate; Hydrogen Ion; Isotetradecanoyl-CoA; LysoPA(8:0/0:0); NAD; NADH; Octanoyl-CoA; PA(8:0/i-14:0); PG(16:0/16:0); Phosphate; Pyrophosphate; Water

Description
Cardiolipin (CL) is an important component of the inner mitochondrial membrane where it constitutes about 20% of the total lipid composition. It is essential for the optimal function of numerous enzymes that are involved in mitochondrial energy metabolism (Wikipedia). Cardiolipin biosynthesis occurs mainly in the mitochondria, but there also exists an alternative synthesis route for CDP-diacylglycerol that takes place in the endoplasmic reticulum. This second route may supplement this pathway. All membrane-localized enzymes are coloured dark green in the image. First, dihydroxyacetone phosphate (or glycerone phosphate) from glycolysis is used by the cytosolic enzyme glycerol-3-phosphate dehydrogenase [NAD(+)] to synthesize sn-glycerol 3-phosphate. Second, the mitochondrial outer membrane enzyme glycerol-3-phosphate acyltransferase esterifies an acyl-group to the sn-1 position of sn-glycerol 3-phosphate to form 1-acyl-sn-glycerol 3-phosphate (lysophosphatidic acid or LPA). Third, the enzyme 1-acyl-sn-glycerol-3-phosphate acyltransferase converts LPA into phosphatidic acid (PA or 1,2-diacyl-sn-glycerol 3-phosphate) by esterifying an acyl-group to the sn-2 position of the glycerol backbone. PA is then transferred to the inner mitochondrial membrane to continue cardiolipin synthesis. Fourth, magnesium-dependent phosphatidate cytidylyltransferase catalyzes the conversion of PA into CDP-diacylglycerol. Fifth, CDP-diacylglycerol--glycerol-3-phosphate 3-phosphatidyltransferase synthesizes phosphatidylglycerophosphate (PGP). Sixth, phosphatidylglycerophosphatase and protein-tyrosine phosphatase dephosphorylates PGP to form phosphatidylglycerol (PG). Last, cardiolipin synthase catalyzes the synthesis of cardiolipin by transferring a phosphatidyl group from a second CDP-diacylglycerol to PG. It requires a divalent metal cation cofactor.

References
PMID 16678169, PMID 21173190, PMID 22409430, PMID 18238778, PMID 16460752, PMID 24549054, PMID 7772607, PMID 14702039, PMID 17974005